One subsystem of SRR9206439.asm1 (Gibbons-Lab/2021_microbiome_course_data), a genome-scale metabolic model of an organism or community that the file does not name: 4 reactions and 6 genes.
The model file names no subsystems; reactions are grouped by the subsystem or pathway that their identifiers have in BiGG, VMH, KEGG or MetaCyc, so a group may be only a fragment of its pathway.

- Decanoyl CoA + NAD+ <=> Trans-Dec-2-enoyl-CoA + H+ + NADH in the cytosol. Acyl CoA dehydrogenase  decanoyl CoA (EC 1.3.99.3), encoded by k141_21_56.
- Dodecanoyl CoA n C120CoA + NAD+ <=> H+ + NADH + Trans Dodec 2 enoyl CoA in the cytosol. Acyl CoA dehydrogenase  dodecanoyl CoA, encoded by k141_21_56.
- NAD+ + Palmitoyl-CoA (n-C16:0CoA) <=> H+ + Trans-Hexadec-2-enoyl-CoA + NADH in the cytosol. Acyl-CoA dehydrogenase (hexadecanoyl-CoA), encoded by k141_21_56.
- Acetyl-CoA + 17 H+ + 6 Malonyl CoA + 12 NADPH => 6 CO2 + 7 CoA + 5 H2O + 12 NADP+ + Tetradecanoate (n-C14:0) in the cytosol. B-ketoacyl synthetase (n-C14:0) (EC 2.3.1.41), encoded by (k141_100_57 and k141_2_93 and k141_31_288 and k141_33_3) or (k141_100_57 and k141_2_93 and k141_31_288 and k141_33_3 and k141_80_10).

Subsystem: Lipids